# De Novo Triacylglycerol Biosynthesis TG(20:1(11Z)/20:1(11Z)/18:2(9Z,12Z)) (SMP0022744, PW023619)

Organism: Homo sapiens
Category: Metabolic

## Description
A triglyceride (TG, triacylglycerol, TAG, or triacylglyceride) is an ester derived from glycerol and three fatty acids. Triglycerides are the main constituents of body fat in humans and other animals, as well as vegetable fat. They are also present in the blood to enable the bidirectional transference of adipose fat and blood glucose from the liver, and are a major component of human skin oils. (Wikipedia) De novo biosynthesis of triglycerides is also known as the phosphatidic acid pathway, and it is mainly associated with the liver and adipose tissue. All membrane-localized enzymes are coloured dark green in the image. First, dihydroxyacetone phosphate (or glycerone phosphate) from glycolysis is used by the cytosolic enzyme glycerol-3-phosphate dehydrogenase [NAD(+)] to synthesize sn-glycerol 3-phosphate. Second, the mitochondrial outer membrane enzyme glycerol-3-phosphate acyltransferase esterifies an acyl-group to the sn-1 position of sn-glycerol 3-phosphate to form 1-acyl-sn-glycerol 3-phosphate (lysophosphatidic acid or LPA). The next three steps are localized to the endoplasmic reticulum membrane. The enzyme 1-acyl-sn-glycerol-3-phosphate acyltransferase converts LPA into phosphatidic acid (1,2-diacyl-sn-glycerol 3-phosphate) by esterifying an acyl-group to the sn-2 position of the glycerol backbone. Next, magnesium-dependent phosphatidate phosphatase catalyzes the conversion of phosphatidic acid into diacylglycerol. Last, the enzyme diacylglycerol O-acyltransferase synthesizes triacylglycerol from diacylglycerol and a fatty acyl-CoA.

## Steps
1. NADH + Dihydroxyacetone phosphate + Hydrogen Ion => NAD + Glycerol 3-phosphate; catalyst: Glycerol-3-phosphate dehydrogenase [NAD(+)], cytoplasmic (GPD1)
2. Gondoyl-CoA + Glycerol 3-phosphate => Coenzyme A + LPA(20:1(11Z)/0:0); catalyst: Glycerol-3-phosphate acyltransferase 1, mitochondrial (GPAM)
3. Gondoyl-CoA + LPA(20:1(11Z)/0:0) => Coenzyme A + PA(20:1(11Z)/20:1(11Z)); catalyst: 1-acyl-sn-glycerol-3-phosphate acyltransferase alpha (AGPAT1)
4. Water + PA(20:1(11Z)/20:1(11Z)) => Phosphate + DG(20:1(11Z)/20:1(11Z)/0:0); catalyst: Phosphatidate phosphatase LPIN1 (LPIN1)
5. Linoleoyl-CoA + DG(20:1(11Z)/20:1(11Z)/0:0) => Coenzyme A + TG(20:1(11Z)/20:1(11Z)/18:2(9Z,12Z)); catalyst: Diacylglycerol O-acyltransferase 1 (DGAT1)

## Linked pathways
Glycolysis via Dihydroxyacetone phosphate

## Proteins
Glycerol-3-phosphate acyltransferase 1, mitochondrial (GPAM, Q9HCL2); Glycerol-3-phosphate dehydrogenase [NAD(+)], cytoplasmic (GPD1, P21695); 1-acyl-sn-glycerol-3-phosphate acyltransferase alpha (AGPAT1, Q99943); Diacylglycerol O-acyltransferase 1 (DGAT1, O75907); Phosphatidate phosphatase LPIN1 (LPIN1, Q14693)

## Metabolites
Coenzyme A; DG(20:1(11Z)/20:1(11Z)/0:0); Dihydroxyacetone phosphate; Glycerol 3-phosphate; Gondoyl-CoA; Hydrogen Ion; LPA(20:1(11Z)/0:0); Linoleoyl-CoA; NAD; NADH; PA(20:1(11Z)/20:1(11Z)); Phosphate; TG(20:1(11Z)/20:1(11Z)/18:2(9Z,12Z)); Water

## References
PMID 18238778, PMID 21873652, PMID 16214399, PMID 8944226, PMID 24549054, PMID 7772607, PMID 14702039, PMID 17974005